biotin biosynthesis I in Clostridium sp. CAG:590
Subsystem of 1262825.0 (lanl/friendlyNets), a genome-scale metabolic model of Clostridium sp. CAG:590. It holds 9 reactions and 4 genes.
The model file names no subsystems; reactions are grouped by the subsystem or pathway that their identifiers have in BiGG, VMH, KEGG or MetaCyc, so a group may be only a fragment of its pathway.

1. rxn41452_c0, EC 2.1.1.197
   S-Adenosyl-L-methionine + Malonyl-acyl-carrierprotein- → S-Adenosyl-homocysteine + Malonyl-acp-methyl-ester  (cytosol)

2. 3-oxo-glutaryl-[acp] methyl ester synthase (rxn47768_c0)
   Malonyl-acp-methyl-ester + Malonyl-acyl-carrierprotein- ⇌ 3-Ketoglutaryl-ACP-methyl-ester + CO2 + ACP  (cytosol)
   Genes: CCX88836.1

3. 3-oxo-glutaryl-[acp] methyl ester reductase (rxn21857_c0), EC 1.1.1.100
   NADPH + H+ + 3-Ketoglutaryl-ACP-methyl-ester → NADP + 3-Hydroxyglutaryl-ACP-methyl-ester  (cytosol)

4. RXN-11477 (rxn21858_c0), EC 4.2.1.59
   3-Hydroxyglutaryl-ACP-methyl-ester → Enoylglutaryl-ACP-methyl-esters + H2O  (cytosol)
   Genes: CCX88835.1

5. RXN-11478 (rxn21859_c0), EC 1.3.1.10
   NADPH + H+ + Enoylglutaryl-ACP-methyl-esters → Glutaryl-ACP-methyl-esters + NADP  (cytosol)

6. RXN-11479 (rxn21860_c0), EC 2.3.1.41
   Malonyl-acyl-carrierprotein- + Glutaryl-ACP-methyl-esters → CO2 + ACP + 3-Ketopimeloyl-ACP-methyl-esters  (cytosol)

7. 3-oxo-pimeloyl-[acp] methyl ester reductase (rxn21861_c0), EC 1.1.1.100
   3-Ketopimeloyl-ACP-methyl-esters + NADPH + H+ ⇌ NADP + 3-hydroxypimeloyl-ACP-methyl-esters  (cytosol)
   Genes: CCX89399.1 or CCX89405.1

8. RXN-11481 (rxn21862_c0), EC 4.2.1.59
   3-hydroxypimeloyl-ACP-methyl-esters → Enoylpimeloyl-ACP-methyl-esters + H2O  (cytosol)
   Genes: CCX88835.1

9. RXN-11482 (rxn21863_c0), EC 1.3.1.10
   NADPH + H+ + Enoylpimeloyl-ACP-methyl-esters → NADP + O-[S-(6-methoxycarbonylhexanoyl)pantetheine-4'-phosphoryl]-L-serine(1-) residue  (cytosol)